Path2Models BMID000000140653: Glucosinolate biosynthesis
Organism: Shigella flexneri 2a str. 301
4 reactions and 4 genes.
The model assigns no subsystems; reactions are grouped by the KEGG pathway of their KEGG reaction, so a group may be only a fragment of its pathway. Arrows are two-way because the pipeline did not curate directions.

reaction | equation | compartment | EC | gene rule | PMID
MNXR18258_i: L-methionine:2-oxo-acid aminotransferase | 4-methylthio-2-oxobutanoate + an L-amino acid ⇌ a 2-oxocarboxylate + L-methionine zwitterion | intracellular | 2.6.1.-, 2.6.1.88 | - | -
MNXR32586_i: L-Valine:2-oxoglutarate aminotransferase | 3-methyl-2-oxobutanoate + L-glutamate ⇌ L-valine zwitterion + 2-oxoglutarate | intracellular | 2.6.1.42, 2.6.1.6 | ilvE or SF2366 or avtA or MetaCyc_GD39_221883_MONOMER | -
MNXR31743_i: L-Isoleucine:2-oxoglutarate aminotransferase | 2-oxoglutarate + L-isoleucine zwitterion ⇌ (S)-3-methyl-2-oxovalerate + L-glutamate | intracellular | 2.6.1.42, 2.6.1.67 | ilvE or MetaCyc_GD39_221883_MONOMER | -
MNXR31792_i: L-Leucine:2-oxoglutarate aminotransferase | 4-methyl-2-oxopentanoate + L-glutamate ⇌ L-leucine zwitterion + 2-oxoglutarate | intracellular | 2.6.1.42, 2.6.1.6, 2.6.1.67 | ilvE or MetaCyc_GD39_221883_MONOMER | -